Gut microbiome atlas model msp_0708: Pantothenate and CoA biosynthesis
Organism: Ruminococcus sp. CAG:563 (metagenomic species pangenome msp_0708)
11 reactions.
The model file names no subsystems; reactions are grouped by the subsystem or pathway that their identifiers have in BiGG, VMH, KEGG or MetaCyc, so a group may be only a fragment of its pathway.

- 2 Pyruvate + H+ → CO2 + ALCTT in the cytosol. 2-Acetolactate pyruvate-lyase (carboxylating) (EC 2.2.1.6, 4.1.3.18), no gene assigned.
- NADPH + H+ + ALCTT → NADP + 2,3-Dihydroxy-isovalerate in the cytosol. 2,3-Dihydroxy-3-methylbutanoate:NADP+ oxidoreductase (isomerizing) (EC 1.1.1.86), no gene assigned.
- 2,3-Dihydroxy-isovalerate → H2O + 3-Methyl-2-oxobutanoate in the cytosol. 2,3-Dihydroxy-3-methylbutanoate hydro-lyase (EC 4.2.1.9), no gene assigned.
- NADPH + H+ + 2-Dehydropantoate → NADP + Pantoate in the cytosol. (R)-Pantoate:NADP+ 2-oxidoreductase (EC 1.1.1.169), no gene assigned.
- ATP + Pantetheine → ADP + Phosphopantetheine in the cytosol. ATP:pantothenate 4'-phosphotransferase (EC 2.7.1.33, 2.7.1.34), no gene assigned.
- ATP + Phosphopantetheine ⇌ PPi + Dephospho-CoA in the cytosol. ATP:pantetheine-4'-phosphate adenylyltransferase (EC 2.7.7.3), no gene assigned.
- ATP + Dephospho-CoA → ADP + CoA in the cytosol. ATP:dephospho-CoA 3'-phosphotransferase (EC 2.7.1.24), no gene assigned.
- ATP + N-Pantothenoylcysteine ⇌ ADP + (R)-4'-Phosphopantothenoyl-L-cysteine in the cytosol. ATP:pantothenate 4'-phosphotransferase (EC 2.7.1.33), no gene assigned.
- H+ + (R)-4'-Phosphopantothenoyl-L-cysteine → CO2 + Phosphopantetheine in the cytosol. N-[(R)-4'-Phosphopantothenoyl]-L-cysteine carboxy-lyase (EC 4.1.1.36), no gene assigned.
- CoA + apo-ACP → Adenosine 3-5-bisphosphate + ACP in the cytosol. CoA:apo-[acyl-carrier-protein] pantetheinephosphotransferase (EC 2.7.8.7), no gene assigned.
- ATP + PAN → ADP + 4-phosphopantothenate in the cytosol. ATP:pantothenate 4'-phosphotransferase (EC 2.7.1.33), no gene assigned.